Valine, leucine, and isoleucine metabolism in Staphylococcus xylosus DMB3-Bh1
Subsystem of AGORA 1.03 Staphylococcus xylosus DMB3-Bh1, a genome-scale metabolic model of Staphylococcus xylosus DMB3-Bh1. It holds 36 reactions and 26 genes.

- (R)-2,3-Dihydroxy-3-methylpentanoate + NADP+ ⇌ (R)-3-Hydroxy-3-methyl-2-oxopentanoate + H+ + NADPH in the cytosol. (R)-2,3-Dihydroxy-3-methylpentanoate:NADP+ oxidoreductase, encoded by g.245259.CDS.204 or g.245259.CDS.204.
- (S)-2-Aceto-2-hydroxybutanoate ⇌ (R)-3-Hydroxy-3-methyl-2-oxopentanoate in the cytosol. (S)-2-Aceto-2-hydroxybutanoate isomerase, encoded by g.245259.CDS.204 or g.245259.CDS.204.
- (R)-2,3-Dihydroxy-3-methylbutanoate → 3-methyl-2-oxobutanoate + H2O in the cytosol. dihydroxy-acid dehydratase (2,3-dihydroxy-3-methylbutanoate) (EC 4.2.1.9), encoded by g.245259.CDS.2334 or g.245259.CDS.189.
- 3-methyl-2-oxobutanoate + H+ + Thiamine diphosphate → 2-Methyl-1-hydroxypropyl-TPP + CO2 in the cytosol. Branched-chain alpha-keto acid dehydrogenase, E1 component, beta subunit (EC 1.2.4.4), encoded by g.245259.CDS.1824 and g.245259.CDS.1273.
- 2-Methyl-1-hydroxypropyl-TPP + lipoamide ⇌ S-(2-Methylpropanoyl)-dihydrolipoamide + Thiamine diphosphate in the cytosol. LPAMMPT, encoded by g.245259.CDS.1273 and g.245259.CDS.1824.
- dihydrolipoamide + isobutyryl-CoA(4-) ⇌ S-(2-Methylpropanoyl)-dihydrolipoamide + CoA in the cytosol. 2-methylpropanoyl-coa[c]:enzyme N6-(dihydrolipoyl)lysine, encoded by g.245259.CDS.1040.
- 3-methyl-2-oxopentanoate + H+ + Thiamine diphosphate → 2-Methyl-1-hydroxybutyl-TPP + CO2 in the cytosol. 3 methyl 2 oxopentanoate decarboxylase, encoded by g.245259.CDS.1273 and g.245259.CDS.1824.
- 2-Methyl-1-hydroxybutyl-TPP + lipoamide ⇌ S-(2-Methylbutanoyl)-dihydrolipoamide + Thiamine diphosphate in the cytosol. LPAMMBT2, encoded by g.245259.CDS.1273 and g.245259.CDS.1824.
- 2-methylbutanoyl-CoA(4-) + dihydrolipoamide ⇌ S-(2-Methylbutanoyl)-dihydrolipoamide + CoA in the cytosol. (S)-2-methylbutanoyl-CoA:enzyme N6-(dihydrolipoyl)lysine S-(2-methylbutanoyl)transferase, encoded by g.245259.CDS.1040.
- dihydrolipoamide + Isovaleryl-CoA ⇌ S-(2-Methylbutanoyl)-dihydrolipoamide + CoA in the cytosol. 3-methylbutanoyl-CoA:enzyme N6-(dihydrolipoyl)lysine, encoded by g.245259.CDS.1040.
- 4-methyl-2-oxopentanoate + H+ + Thiamine diphosphate → 3-Methyl-1-hydroxybutyl-TPP + CO2 in the cytosol. 4-methyl-2-oxopentanoate decarboxylase, encoded by g.245259.CDS.1824 and g.245259.CDS.1273.
- 3-Methyl-1-hydroxybutyl-TPP + lipoamide ⇌ S-(3-Methylbutanoyl)-dihydrolipoamide + Thiamine diphosphate in the cytosol. LPAMMBT, encoded by g.245259.CDS.1824 and g.245259.CDS.1273.
- 2-Oxobutanoate + Hydroxy ethyl Thiamin diphosphate ⇌ (S)-2-Aceto-2-hydroxybutanoate + Thiamine diphosphate in the cytosol. (S)-2-Aceto-2-hydroxybutanoate pyruvate-lyase (carboxylating), encoded by g.245259.CDS.677 and g.245259.CDS.544.
- H+ + pyruvate + Thiamine diphosphate → CO2 + Hydroxy ethyl Thiamin diphosphate in the cytosol. pyruvatethiamin diphosphate acetaldehydetransferase, encoded by g.245259.CDS.75 or (g.245259.CDS.677 and g.245259.CDS.544) or (g.245259.CDS.1413 and g.245259.CDS.1586) or g.245259.CDS.75.
- (S)-2-Acetolactate + Thiamine diphosphate ⇌ Hydroxy ethyl Thiamin diphosphate + pyruvate in the cytosol. 2-Acetolactate pyruvate-lyase (carboxylating) (EC 2.2.1.6), encoded by g.245259.CDS.677 and g.245259.CDS.544.
- S-Acetyldihydrolipoamide + Thiamine diphosphate → Hydroxy ethyl Thiamin diphosphate + lipoamide in the cytosol. Lipoamide synthase, encoded by g.245259.CDS.1586 and g.245259.CDS.1413.
- 3-Carboxy-3-hydroxy-4-methylpentanoate + CoA + H+ ⇌ 3-methyl-2-oxobutanoate + Acetyl-CoA + H2O in the cytosol. 3-methyl-2-oxobutanoate synthase, encoded by g.245259.CDS.639.
- 3-methyl-2-oxobutanoate + CoA + NAD+ → CO2 + isobutyryl-CoA(4-) + NADH in the cytosol. 2-oxoisovalerate dehydrogenase (acylating; 3-methyl-2-oxobutanoate) (EC 1.2.1.25), no gene assigned.
- 2 isobutyryl-CoA(4-) + O2 → 2 2-Methylprop-2-enoyl-CoA + 2 H2O in the cytosol. acyl-CoA dehydrogenase (Isobutiryl-CoA) (EC 1.3.99.2), encoded by g.245259.CDS.353.
- 2-Oxoglutarate + L-valine ⇌ 3-methyl-2-oxobutanoate + L-glutamate(1-) in the cytosol. Valine Transaminase (EC 2.6.1.42, 2.6.1.6), encoded by g.245259.CDS.2306.
- 2-Oxoglutarate + L-isoleucine ⇌ 3-methyl-2-oxopentanoate + L-glutamate(1-) in the cytosol. Isoleucine Transaminase (EC 2.6.1.42), encoded by g.245259.CDS.2306.
- 3-methyl-2-oxopentanoate + CoA + NAD+ → 2-methylbutanoyl-CoA(4-) + CO2 + NADH in the cytosol. 2-oxoisovalerate dehydrogenase (acylating; 3-methyl-2-oxopentanoate) (EC 1.2.1, 1.2.1.25), no gene assigned.
- 2 2-methylbutanoyl-CoA(4-) + O2 → 2 2-methylcrotonoyl-CoA(4-) + 2 H2O in the cytosol. (S)-2-methylbutanoyl-CoA:oxygen 2,3-oxidoreductase (EC 1.3.99.2), encoded by g.245259.CDS.353.
- 2-Oxoglutarate + L-leucine ⇌ 4-methyl-2-oxopentanoate + L-glutamate(1-) in the cytosol. Leucine Transaminase (EC 2.6.1.42, 2.6.1.6, 2.6.1.67), encoded by g.245259.CDS.2306.
- 4-methyl-2-oxopentanoate + CoA + NAD+ ⇌ CO2 + Isovaleryl-CoA + NADH in the cytosol. 2-oxoisovalerate dehydrogenase (acylating; 4-methyl-2-oxopentaoate) (EC 1.2.1, 1.2.1.25), no gene assigned.
- (R)-2,3-Dihydroxy-3-methylpentanoate → 3-methyl-2-oxopentanoate + H2O in the cytosol. Dihydroxy-acid dehydratase (2,3-dihydroxy-3-methylpentanoate) (EC 4.2.1.9), encoded by g.245259.CDS.189 or g.245259.CDS.2334.
- 3-hydroxy-2-methylpropanoate + NAD+ → 2-methyl-3-oxopropanoate + H+ + NADH in the cytosol. 3 hydroxyisobutyrate dehydrogenase, encoded by g.245259.CDS.632 or g.245259.CDS.526 or g.245259.CDS.2125 or g.245259.CDS.552.
- 3-Carboxy-2-hydroxy-4-methylpentanoate + NAD+ ⇌ 3-Carboxy-4-methyl-2-oxopentanoate + H+ + NADH in the cytosol. 3-isopropylmalate dehydrogenase (EC 1.1.1.85), encoded by g.245259.CDS.86 or g.245259.CDS.86.
- 3-Carboxy-4-methyl-2-oxopentanoate + H+ → 4-methyl-2-oxopentanoate + CO2 in the cytosol. 2-Oxo-4-methyl-3-carboxypentanoate decarboxylation (EC 1.1.1.85), encoded by g.245259.CDS.86.
- 3-Carboxy-2-hydroxy-4-methylpentanoate ⇌ 2-Isopropylmaleate + H2O in the cytosol. 3-isopropylmalate dehydratase (EC 4.2.1.33), encoded by g.245259.CDS.473 or g.245259.CDS.182 or (g.245259.CDS.182 and g.245259.CDS.473).
- 2-Isopropylmaleate + H2O ⇌ 3-Carboxy-3-hydroxy-4-methylpentanoate in the cytosol. 2-isopropylmalate hydratase (EC 4.2.1.33), encoded by g.245259.CDS.473 or g.245259.CDS.182 or (g.245259.CDS.182 and g.245259.CDS.473).
- (R)-2,3-Dihydroxy-3-methylbutanoate + NADP+ ⇌ (S)-2-Acetolactate + H+ + NADPH in the cytosol. ketol-acid reductoisomerase (2,3-dihydroxy-3-methylbutanoate) (EC 1.1.1.383, 1.1.1.86), encoded by g.245259.CDS.204 or g.245259.CDS.204.
- (S)-2-Acetolactate ⇌ 2-Oxo-3-hydroxyisovalerate in the cytosol. (S)-2-Acetolactate isomerase, encoded by g.245259.CDS.204.
- (R)-2,3-Dihydroxy-3-methylbutanoate + NADP+ ⇌ 2-Oxo-3-hydroxyisovalerate + H+ + NADPH in the cytosol. ketol-acid reductoisomerase (2,3-dihydroxy-3-methylbutanoate), encoded by g.245259.CDS.204 or g.245259.CDS.204.
- 2-methylacetoacetyl-CoA(4-) + CoA → Acetyl-CoA + Propanoyl-CoA in the cytosol. 2-Methylacetyl-CoA thiolase (EC 2.3.1.16, 2.3.1.9), encoded by g.245259.CDS.2254 or g.245259.CDS.2055 or g.245259.CDS.25.
- acetoacetate + Succinyl-CoA → Acetoacetyl-CoA + Succinate in the cytosol. 3-oxoacid CoA-transferase (Succinyl-CoA: acetoacetate) (EC 2.8.3.5), encoded by g.245259.CDS.2130 or g.245259.CDS.2333.